Cardiolipin Biosynthesis CL(10:0/i-13:0/i-19:0/a-21:0) (PW182690)

Organism: Homo sapiens
Category: Metabolic

Description
Cardiolipin (CL) is an important component of the inner mitochondrial membrane where it constitutes about 20% of the total lipid composition. It is essential for the optimal function of numerous enzymes that are involved in mitochondrial energy metabolism (Wikipedia). Cardiolipin biosynthesis occurs mainly in the mitochondria, but there also exists an alternative synthesis route for CDP-diacylglycerol that takes place in the endoplasmic reticulum. This second route may supplement this pathway. All membrane-localized enzymes are coloured dark green in the image. First, dihydroxyacetone phosphate (or glycerone phosphate) from glycolysis is used by the cytosolic enzyme glycerol-3-phosphate dehydrogenase [NAD(+)] to synthesize sn-glycerol 3-phosphate. Second, the mitochondrial outer membrane enzyme glycerol-3-phosphate acyltransferase esterifies an acyl-group to the sn-1 position of sn-glycerol 3-phosphate to form 1-acyl-sn-glycerol 3-phosphate (lysophosphatidic acid or LPA). Third, the enzyme 1-acyl-sn-glycerol-3-phosphate acyltransferase converts LPA into phosphatidic acid (PA or 1,2-diacyl-sn-glycerol 3-phosphate) by esterifying an acyl-group to the sn-2 position of the glycerol backbone. PA is then transferred to the inner mitochondrial membrane to continue cardiolipin synthesis. Fourth, magnesium-dependent phosphatidate cytidylyltransferase catalyzes the conversion of PA into CDP-diacylglycerol. Fifth, CDP-diacylglycerol--glycerol-3-phosphate 3-phosphatidyltransferase synthesizes phosphatidylglycerophosphate (PGP). Sixth, phosphatidylglycerophosphatase and protein-tyrosine phosphatase dephosphorylates PGP to form phosphatidylglycerol (PG). Last, cardiolipin synthase catalyzes the synthesis of cardiolipin by transferring a phosphatidyl group from a second CDP-diacylglycerol to PG. It requires a divalent metal cation cofactor.

Proteins
Glycerol-3-phosphate dehydrogenase [NAD(+)], cytoplasmic (GPD1, P21695); 1-Acyl-sn-glycerol-3-phosphate acyltransferase epsilon (AGPAT5, Q9NUQ2); Phosphatidate cytidylyltransferase 2 (CDS2, O95674); CDP-diacylglycerol--glycerol-3-phosphate 3-phosphatidyltransferase, mitochondrial (PGS1, Q32NB8); Phosphatidylglycerophosphatase and protein-tyrosine phosphatase 1 (PTPMT1, Q8WUK0); Cardiolipin synthase (CRLS1, Q9UJA2); Glycerol-3-phosphate acyltransferase

Genes in the diagram
GPAM

Metabolites
CDP-DG(i-19:0/a-21:0); Coenzyme A; Cytidine monophosphate; Cytidine triphosphate; Decanoyl-CoA; Dihydroxyacetone phosphate; Glycerol 3-phosphate; Hydrogen Ion; Isotridecanoyl-CoA; LysoPA(10:0/0:0); NAD; NADH; PA(10:0/i-13:0); PG(16:0/16:0); Phosphate; Pyrophosphate; Water

Reactions among these elements
1. Dihydroxyacetone phosphate + NADH => Glycerol 3-phosphate + NAD; enzyme: Glycerol-3-phosphate dehydrogenase [NAD(+)], cytoplasmic (GPD1)
2. Decanoyl-CoA + Glycerol 3-phosphate => Coenzyme A + LysoPA(10:0/0:0); enzyme: Glycerol-3-phosphate acyltransferase (GPAM), glycerol-3-phosphate acyltransferase
3. LysoPA(10:0/0:0) + Isotridecanoyl-CoA => Coenzyme A + PA(10:0/i-13:0); enzyme: 1-Acyl-sn-glycerol-3-phosphate acyltransferase epsilon

References
PMID 16678169, PMID 21173190, PMID 22409430, PMID 18238778, PMID 16460752